Selenocompound metabolism in Firmicutes bacterium CAG:102 (metagenomic species pangenome msp_0258)
Subsystem of Gut microbiome atlas model msp_0258, a genome-scale metabolic model of Firmicutes bacterium CAG:102 (metagenomic species pangenome msp_0258). It holds 3 reactions.
The model file names no subsystems; reactions are grouped by the subsystem or pathway that their identifiers have in BiGG, VMH, KEGG or MetaCyc, so a group may be only a fragment of its pathway.

reaction | equation | compartment | EC | gene rule | PMID
rxn03263: Selenomethionine methanethiol-lyase (deaminating) | H2O + Selenomethionine <=> NH3 + 2-Oxobutyrate + Methaneselenol | cytosol | 4.4.1.11 | - | -
rxn03379: Selenocystathionine L-homocysteine-lyase (deaminating) | H2O + Selenocystathionine => NH3 + Pyruvate + Selenohomocysteine | cytosol | 4.4.1.8 | - | -
rxn11571: Hydrogen selenide:NADP+ oxidoreductase | 3 NADPH + 3 H+ + Selenite => 3 H2O + 3 NADP + Selenide | cytosol | 1.8.1.- | - | -